One subsystem of GCF_001422545 (apachecolab/GEM-Generation-Pipeline), a genome-scale metabolic model of an organism or community that the file does not name: 6 reactions and 7 genes.
The model file names no subsystems; reactions are grouped by the subsystem or pathway that their identifiers have in BiGG, VMH, KEGG or MetaCyc, so a group may be only a fragment of its pathway.

- Agmatine + H2O → N-Carbamoylputrescine + Ammonium in the cytosol. Agmatine deaminase (EC 3.5.3.12), encoded by WP_056848728.1.
- N-Carbamoylputrescine + 2 H2O + H+ → Bicarbonate + Ammonium + Putrescine in the cytosol. N-carbamoylputrescine amidohydrolase, encoded by WP_056848727.1.
- Allantoin + H2O → Allantoate + H+ in the cytosol. Allantoinase (EC 3.5.2.5), encoded by WP_056848835.1 or WP_056851104.1 or WP_056851346.1 or WP_056851460.1.
- CO2 + 5,10-Methylenetetrahydrofolate + NADH + Ammonium → Glycine + NAD+ + 5,6,7,8-Tetrahydrofolate in the cytosol. Glycine cleavage system, cytosol (EC 1.4.4.2, 1.8.1.4, 2.1.2.10), encoded by WP_056850984.1.
- 2 H+ [periplasm] + 3 Menaquinol 8 [cytosol] + Nitrite [periplasm] → 2 H2O [periplasm] + 3 Menaquinone 8 [cytosol] + Ammonium [periplasm]. Nitrite Reductase (Menaquinole-8, periplasm), no gene assigned.
- H2O + 2 H+ + (-)-Ureidoglycolate → CO2 + Glyoxylate + 2 Ammonium in the cytosol. Ureidoglycolate hydrolase (EC 3.5.1.116, 3.5.3.19), no gene assigned.

Subsystem: Nitrogen metabolism